Enterobacter-Hormaechei (paromita98/RECONSTRUCTION-OF-GENOME-SCALE-METABOLIC-MODEL): all-trans-farnesol biosynthesis
Organism: Enterobacter hormaechei
4 reactions and 2 genes.

1. Isopentenyl-diphosphate delta3-delta2-isomerase, EC 5.3.3.2
   Isopentenyldiphosphate ⇌ DMAPP  (cytosol)
   Genes: NZ_CP035385_1_3826138_3826665

2. Dimethylallyl-diphosphate:isopentenyl-diphosphate, EC 2.5.1.1
   Isopentenyldiphosphate + DMAPP ⇌ PPi + H+ + Geranyldiphosphate  (cytosol)

3. Geranyl-diphosphate:isopentenyl-diphosphate geranyltrans-transferase, EC 2.5.1.10
   Isopentenyldiphosphate + Geranyldiphosphate → PPi + H+ + Farnesyldiphosphate  (cytosol)
   Genes: NZ_CP035385_1_1010261_1009458

4. Isopentenyl phosphate isomerase, EC 5.3.3.2
   Isopentenyl phosphate ⇌ DMAP  (cytosol)
   Genes: NZ_CP035385_1_3826138_3826665